Thiamine metabolism in Haemophilus influenzae Rd KW20
Subsystem of AGORA2 Haemophilus influenzae Rd KW20, a genome-scale metabolic model of Haemophilus influenzae Rd KW20, version 2.01. It holds 10 reactions and 8 genes.
Reactions are grouped by the subsystem they have in other AGORA2 strains.

- 5-amino-1-(5-phospho-D-ribosyl)imidazole + H2O + NAD+ => 4-Amino-2-methyl-5-phosphomethylpyrimidine + 2 Formate + 3 H+ + NADH in the cytoplasm. 4-amino-2-methyl-5-phosphomethylpyrimidine synthetase, no gene assigned. MetaNetX MNXR68362.
- 4-Amino-2-methyl-5-phosphomethylpyrimidine + ATP => 2-Methyl-4-amino-5-hydroxymethylpyrimidine diphosphate + ADP in the cytoplasm. phosphomethylpyrimidine kinase (EC 2.7.4.7), encoded by 71421.8.436_18.peg. MetaNetX MNXR69768.
- 2-Methyl-4-amino-5-hydroxymethylpyrimidine diphosphate + 4-Methyl-5-(2-phosphoethyl)-thiazole + H+ => Diphosphate + Thiamin monophosphate in the cytoplasm. thiamine-phosphate diphosphorylase (EC 2.5.1.3), encoded by HI0417. MetaNetX MNXR55960.
- ATP + Thiamin monophosphate => ADP + Thiamine diphosphate in the cytoplasm. thiamine-phosphate kinase (EC 2.7.4.16), encoded by HI1305.
- 2-Methyl-4-amino-5-hydroxymethylpyrimidine diphosphate + 4-Methyl-5-[2-(phosphonooxy)ethyl]-1,3-thiazole-2-carboxylate + 2 H+ <=> CO2 + Diphosphate + Thiamin monophosphate in the cytoplasm. Thiamine-phosphate diphosphorylase, encoded by 71421.8.437_5.peg.
- 4-Methyl-5-(2-hydroxyethyl)-thiazole + ATP => 4-Methyl-5-(2-phosphoethyl)-thiazole + ADP + H+ in the cytoplasm. hydroxyethylthiazole kinase (EC 2.7.1.50), encoded by HI0415. MetaNetX MNXR2946.
- 4-Amino-5-hydroxymethyl-2-methylpyrimidine + ATP => 4-Amino-2-methyl-5-phosphomethylpyrimidine + ADP + H+ in the cytoplasm. hydroxymethylpyrimidine kinase (ATP) (EC 2.7.1.49), encoded by HI0416. MetaNetX MNXR2985.
- Adenylyl-[ThiS protein] + S-sulfanylcysteine-[IscS protein] + NADPH <=> AMP + HS-[IscS protein] + NADP+ + Thiocarboxy-[ThiS protein] in the cytoplasm. tRNA uracil 4-sulfurtransferase, encoded by 71421.8.1497_20.peg or 71421.8.1498_20.peg.
- ATP + L-cysteine + 1-deoxy-D-xylulose 5-phosphate + L-tyrosine => 4-Hydroxy-benzyl alcohol + 4-Methyl-5-(2-phosphoethyl)-thiazole + L-alanine + AMP + CO2 + H2O + H+ + Diphosphate in the cytoplasm. thiazole phosphate synthesis, no gene assigned. MetaNetX MNXR69971.
- ATP + Thiamin => AMP + H+ + Thiamine diphosphate in the cytoplasm. Thiamin Pyrophosphokinase (Ec 2.7.6.2), no gene assigned. KEGG R00619; MetaNetX MNXR104886.